AGORA2 Streptococcus agalactiae CCUG 91: genome-scale metabolic model of Streptococcus agalactiae CCUG 91 (version 2.01)
AGORA2 reconstructs the metabolism of human-associated microbes: drafts from KBase/ModelSEED refined with the DEMETER pipeline (Heinken et al. 2023, PMID 36658342).

The model has 2169 reactions, 1960 metabolites and 882 genes. Metabolites by compartment: cytosol 1502, extracellular space 458.

Subsystems (reactions, genes):
- Exchange/demand reaction: 472, 122
- Transport, extracellular: 462, 128
- Drug metabolism: 171, 2
- Glycerophospholipid metabolism: 131, 42
- Fatty acid synthesis: 120, 9
- Nucleotide interconversion: 70, 50
- Cell wall biosynthesis: 60, 33
- Glycolysis/gluconeogenesis: 32, 46
- Folate metabolism: 28, 27
- Xenobiotics metabolism: 25, 20
- Methionine and cysteine metabolism: 24, 30
- Pyruvate metabolism: 22, 37
- Pyrimidine synthesis: 22, 21
- Ubiquinone and other terpenoid-quinone biosynthesis: 20, 2
- Starch and sucrose metabolism: 19, 12
- Arginine and proline metabolism: 18, 25
- Pentose and glucuronate interconversions: 18, 23
- Peptide metabolism: 18, 2
- Pentose phosphate pathway: 17, 26
- Aminosugar metabolism: 17, 22
- Glycine, serine, alanine, and threonine metabolism: 17, 20
- Fructose and mannose metabolism: 16, 25
- Flavonoid, isoflavonoid, and polyphenol metabolism: 16, 12
- Purine catabolism: 14, 17
- NAD metabolism: 14, 17
- Vitamin B2 metabolism: 13, 15
- Reactions with no subsystem: 13, 19
- Pyrimidine catabolism: 12, 13
- Valine, leucine, and isoleucine metabolism: 12, 6
- Histidine metabolism: 12, 4
- Fatty acid oxidation: 11, 11
- Purine synthesis: 11, 12
- Phenylalanine metabolism: 11, 14
- CoA synthesis: 10, 11
- Propanoate metabolism: 10, 18
- Vitamin B12 metabolism: 10, 0
- Miscellaneous: 10, 14
- Thiamine metabolism: 10, 18
- Alanine and aspartate metabolism: 8, 8
- Terpenoid backbone biosynthesis: 8, 6
- Galactose metabolism: 8, 9
- Vitamin B6 metabolism: 7, 8
- Heme synthesis: 7, 1
- Squalene and cholesterol synthesis: 7, 14
- Tryptophan metabolism: 6, 6
- Inositol phosphate metabolism: 6, 5
- Beta-alanine metabolism: 5, 10
- Lysine metabolism: 5, 4
- Butanoate metabolism: 5, 10
- Sulfur metabolism: 5, 11
- Glutamate metabolism: 5, 5
- Glutathione metabolism: 5, 6
- Urea cycle: 5, 5
- Tyrosine metabolism: 4, 10
- Nucleotide salvage pathway: 4, 9
- Nucleotide sugar metabolism: 4, 9
- Tetrahydrobiopterin metabolism: 4, 4
- Cholesterol metabolism: 4, 3
- Glyoxylate and dicarboxylate metabolism: 4, 5
- O-glycan degradation: 4, 1
- Vitamin A metabolism: 4, 7
- Bile acid metabolism: 3, 6
- Geraniol degradation: 3, 5
- Fatty acid biosynthesis: 3, 1
- Benzoate degradation: 2, 3
- Zeatin biosynthesis: 2, 2
- Toluene degradation: 2, 2
- Plant polysaccharide degradation: 2, 2
- N-glycan degradation: 2, 1
- Ascorbate and aldarate metabolism: 2, 4
- Biotin metabolism: 2, 5
- Atrazine degradation: 2, 4
- C5-branched dibasic acid metabolism: 2, 4
- tRNA Charging: 2, 1
- Bile acid synthesis: 2, 5
- Lipopolysaccharide biosynthesis: 2, 3
- Histone phosphorylation: 2, 4
- Limonene and pinene degradation: 2, 2
- Unassigned: 2, 7
- Selenoamino acid metabolism: 2, 4
- ROS detoxification: 2, 2
- Taurine and hypotaurine metabolism: 2, 4
- Others: 2, 6
- Carbon fixation pathways in prokaryotes: 1, 1
- Steroid metabolism: 1, 1
- Sphingolipid metabolism: 1, 2
- Biosynthesis of siderophore group nonribosomal peptides: 1, 3
- Primary amine metabolism: 1, 5
- Citric acid cycle: 1, 2
- Cyanoamino acid metabolism: 1, 3
- Oxidative phosphorylation: 1, 2
- Lipoate metabolism: 1, 2
- CoA catabolism: 1, 1